One subsystem of AGORA2 Helicobacter pylori Hp H 44, a genome-scale metabolic model of Helicobacter pylori Hp H 44, version 2.01: 3 reactions and 4 genes.
Reactions are grouped by the subsystem they have in other AGORA2 strains.

- 4-Aminobutanal + H2O + NAD+ => 4-Aminobutanoate + 2 H+ + NADH in the cytoplasm. Aminobutyraldehyde Dehydrogenase (EC 1.2.1.-, 1.2.1.19, 1.2.1.3), encoded by WP_000860890.1 or AYS73_RS06250.
- L-aspartate + H+ => beta-alanine + CO2 in the cytoplasm. Aspartate 1-Decarboxylase (EC 4.1.1.11, 4.1.1.15), encoded by 992049.3.115.peg.
- Anserine + H2O <=> 3-Methylhistidine + beta-alanine in the cytoplasm. beta-Alanyl-N(pai)-methyl-L-histidine hydrolase, encoded by AYS73_RS02370.

Subsystem: Beta-alanine metabolism